KBase model GCF_000026125.1: Transport, Inner Membrane
Organism: Herminiimonas arsenicoxydans
28 reactions and 38 genes.
The model file names no subsystems; reactions are grouped by the subsystem or pathway that their identifiers have in BiGG, VMH, KEGG or MetaCyc, so a group may be only a fragment of its pathway.

- Urea [extracellular space] <=> Urea [cytosol]. Urea transport via facilitate diffusion, encoded by HEAR_RS07045 or HEAR_RS06755.
- H2O [cytosol] + ATP [cytosol] + Cbl [extracellular space] => ADP [cytosol] + Phosphate [cytosol] + H+ [cytosol] + Cbl [cytosol]. Cob(1)alamin transport via ABC system (EC 3.6.3.33), encoded by HEAR_RS04420 and HEAR_RS04460.
- Phosphoenolpyruvate [cytosol] + GLUM [extracellular space] <=> Pyruvate [cytosol] + D-Glucosamine phosphate [cytosol]. D-glucosamine transport via PEP:Pyr PTS, encoded by HEAR_RS00685.
- Phosphoenolpyruvate [cytosol] + D-Fructose [extracellular space] <=> Pyruvate [cytosol] + D-fructose-1-phosphate [cytosol]. D-fructose transport via PEP:Pyr PTS, encoded by HEAR_RS00685.
- Phosphoenolpyruvate [cytosol] + D-Mannitol [extracellular space] <=> Pyruvate [cytosol] + D-mannitol-1-phosphate [cytosol]. mannitol transport via PEP:Pyr PTS, encoded by HEAR_RS00685.
- Phosphoenolpyruvate [cytosol] + Maltose [extracellular space] <=> Pyruvate [cytosol] + maltose-6-phosphate [cytosol]. maltose transport via PEP:Pyr PTS, encoded by HEAR_RS00685.
- Phosphoenolpyruvate [cytosol] + Sucrose [extracellular space] <=> Pyruvate [cytosol] + 6-Phosphosucrose [cytosol]. sucrose transport via PEP:Pyr PTS, encoded by HEAR_RS00685.
- Phosphoenolpyruvate [cytosol] + Dulcose [extracellular space] <=> Pyruvate [cytosol] + Galactitol 1-phosphate [cytosol]. Galactitol transport via PEP:Pyr PTS, encoded by HEAR_RS00685.
- Phosphoenolpyruvate [cytosol] + N-Acetyl-D-glucosamine [extracellular space] <=> Pyruvate [cytosol] + N-Acetyl-D-glucosamine 6-phosphate [cytosol]. N-Acetyl-D-glucosamine transport via PEP:Pyr PTS, encoded by HEAR_RS00685.
- Phosphoenolpyruvate [cytosol] + Ursin [extracellular space] <=> Pyruvate [cytosol] + Arbutin-6P [cytosol]. arbutin transport via PEP:Pyr PTS, encoded by HEAR_RS00685.
- Phosphoenolpyruvate [cytosol] + Sorbitol [extracellular space] <=> Pyruvate [cytosol] + Sorbitol 6-phosphate [cytosol]. D-sorbitol transport via PEP:Pyr PTS, encoded by HEAR_RS00685.
- Phosphoenolpyruvate [cytosol] + D-Mannose [extracellular space] <=> Pyruvate [cytosol] + D-mannose-6-phosphate [cytosol]. D-mannose transport via PEP:Pyr PTS, encoded by HEAR_RS00675 and HEAR_RS00685.
- D-Glucose [extracellular space] + Phosphoenolpyruvate [cytosol] <=> Pyruvate [cytosol] + D-glucose-6-phosphate [cytosol]. D-glucose transport via PEP:Pyr PTS, encoded by HEAR_RS00685.
- Phosphoenolpyruvate [cytosol] + TRHL [extracellular space] <=> Pyruvate [cytosol] + Trehalose 6-phosphate [cytosol]. trehalose transport via PEP:Pyr PTS, encoded by HEAR_RS00685.
- H2O [cytosol] + ATP [cytosol] + L-Leucine [extracellular space] => ADP [cytosol] + Phosphate [cytosol] + H+ [cytosol] + L-Leucine [cytosol]. nonpolar-amino-acid-transporting ATPase (EC 3.6.3.22), encoded by (HEAR_RS12465 and HEAR_RS15205 and HEAR_RS11450) or (HEAR_RS13725 and HEAR_RS01660 and HEAR_RS05075 and HEAR_RS01820 and HEAR_RS15225 and HEAR_RS12480 and HEAR_RS07980) or (HEAR_RS11460 and HEAR_RS01810 and HEAR_RS15215) or (HEAR_RS15210 and HEAR_RS12470 and HEAR_RS11455) or (HEAR_RS15220 and HEAR_RS11465 and HEAR_RS01815 and HEAR_RS12475).
- Succinate [extracellular space] + 2 H+ [extracellular space] <=> Succinate [cytosol] + 2 H+ [cytosol]. succinate transport via proton symport (2 H), encoded by HEAR_RS06460.
- H2O [cytosol] + ATP [cytosol] + Taurine [extracellular space] => ADP [cytosol] + Phosphate [cytosol] + H+ [cytosol] + Taurine [cytosol]. ATP phosphohydrolase (taurine-importing) (EC 3.6.3.36, 3.A.1.17.-), encoded by HEAR_RS15610 or HEAR_RS15615.
- H2O [cytosol] + ATP [cytosol] + Spermidine [extracellular space] => ADP [cytosol] + Phosphate [cytosol] + H+ [cytosol] + Spermidine [cytosol]. spermidine transport via ABC system (EC 3.6.3.31), encoded by HEAR_RS13270 and HEAR_RS13265 and HEAR_RS13260 and HEAR_RS13255.
- H2O [cytosol] + ATP [cytosol] + Putrescine [extracellular space] => ADP [cytosol] + Phosphate [cytosol] + H+ [cytosol] + Putrescine [cytosol]. putrescine transport via ABC system (EC 3.6.3.31), encoded by HEAR_RS13270 and HEAR_RS13265 and HEAR_RS13260 and HEAR_RS13255.
- 2 H+ [extracellular space] + Fumarate [extracellular space] <=> 2 H+ [cytosol] + Fumarate [cytosol]. Fumarate transport via proton symport (2 H), encoded by HEAR_RS06460.
- H2O [cytosol] + ATP [cytosol] + L-Aspartate [extracellular space] => ADP [cytosol] + Phosphate [cytosol] + L-Aspartate [cytosol] + H+ [cytosol]. ATP phosphohydrolase (polar-amino-acid-importing) (EC 3.6.3.21), encoded by HEAR_RS01055 and HEAR_RS01065 and HEAR_RS01050 and HEAR_RS01060.
- L-Aspartate [extracellular space] + 2 H+ [extracellular space] <=> L-Aspartate [cytosol] + 2 H+ [cytosol]. Aspartate transport via proton symport (2 H), encoded by HEAR_RS06460.
- H2O [cytosol] + ATP [cytosol] + L-Glutamate [extracellular space] => ADP [cytosol] + Phosphate [cytosol] + L-Glutamate [cytosol] + H+ [cytosol]. ATP phosphohydrolase (polar-amino-acid-importing) (EC 3.6.3.21), encoded by HEAR_RS01065 and HEAR_RS01050 and HEAR_RS01060 and HEAR_RS01055.
- 2 H+ [extracellular space] + L-Malate [extracellular space] <=> 2 H+ [cytosol] + L-Malate [cytosol]. Malate transport via proton symport (2 H), encoded by HEAR_RS06460.
- Formate [extracellular space] + H+ [extracellular space] <=> Formate [cytosol] + H+ [cytosol]. formate transport in via proton symport, encoded by HEAR_RS01830.
- H2O [cytosol] + ATP [cytosol] + L-Isoleucine [extracellular space] => ADP [cytosol] + Phosphate [cytosol] + H+ [cytosol] + L-Isoleucine [cytosol]. nonpolar-amino-acid-transporting ATPase (EC 3.6.3.22), encoded by (HEAR_RS12465 and HEAR_RS15205 and HEAR_RS11450) or (HEAR_RS13725 and HEAR_RS01660 and HEAR_RS05075 and HEAR_RS01820 and HEAR_RS15225 and HEAR_RS12480 and HEAR_RS07980) or (HEAR_RS11460 and HEAR_RS01810 and HEAR_RS15215) or (HEAR_RS15210 and HEAR_RS12470 and HEAR_RS11455) or (HEAR_RS12475 and HEAR_RS01815 and HEAR_RS15220 and HEAR_RS11465).
- H2O [cytosol] + ATP [cytosol] + L-Valine [extracellular space] => ADP [cytosol] + Phosphate [cytosol] + H+ [cytosol] + L-Valine [cytosol]. nonpolar-amino-acid-transporting ATPase (EC 3.6.3.22), encoded by (HEAR_RS12465 and HEAR_RS15205 and HEAR_RS11450) or (HEAR_RS13725 and HEAR_RS01660 and HEAR_RS05075 and HEAR_RS01820 and HEAR_RS15225 and HEAR_RS12480 and HEAR_RS07980) or (HEAR_RS11460 and HEAR_RS01810 and HEAR_RS15215) or (HEAR_RS15210 and HEAR_RS12470 and HEAR_RS11455) or (HEAR_RS15220 and HEAR_RS01815 and HEAR_RS12475 and HEAR_RS11465).
- Mn2+ [extracellular space] + H+ [extracellular space] => Mn2+ [cytosol] + H+ [cytosol]. manganese transport in via proton symport (EC 2.A.55.-.-), no gene assigned.